Threonine and Lysine Metabolism in an organism or community that the file does not name
Subsystem of model (cdalldorf/coralme), a genome-scale metabolic model of an organism or community that the file does not name. It holds 16 reactions and 17 genes.
The model file names no subsystems; reactions are grouped by the subsystem or pathway that their identifiers have in BiGG, VMH, KEGG or MetaCyc, so a group may be only a fragment of its pathway.

- L-Aspartate + ATP <-> 4-Phospho-L-aspartate + ADP in the cytosol. Aspartate kinase (EC 2.7.2.4), encoded by G_PA14_52580 [I9X27_21810]. Rhea 23776, 23777; KEGG R00480; MetaNetX MNXR96085.
- L-Aspartate 4-semialdehyde + Nicotinamide adenine dinucleotide phosphate + Phosphate <-> 4-Phospho-L-aspartate + H+ + Nicotinamide adenine dinucleotide phosphate - reduced in the cytosol. Aspartate-semialdehyde dehydrogenase (EC 1.2.1.11), encoded by G_PA14_23800 [I9X27_09405]. Rhea 24284, 24285; KEGG R02291; MetaNetX MNXR96039.
- L-Allo-threonine + Nicotinamide adenine dinucleotide phosphate <-> L-2-Amino-3-oxobutanoate + H+ + Nicotinamide adenine dinucleotide phosphate - reduced in the cytosol. L-allo-threonine dehydrogenase (EC 1.1.1.381), encoded by G_PA14_47060 [I9X27_18410]. Rhea 30055, 30058; KEGG R10851; MetaNetX MNXR96121.
- L-2-Amino-3-oxobutanoate + H+ -> Aminoacetone + CO2 in the cytosol. L-2-amino-3-oxobutanoate decarboxylation (spontaneous) (EC 1.1.1.381), encoded by PA_s0001. Rhea 25653, 25654; KEGG R03758; MetaNetX MNXR95851.
- Aminoacetone + H+ + Nicotinamide adenine dinucleotide - reduced <-> 1-Aminopropan-2-ol + Nicotinamide adenine dinucleotide in the cytosol. Aminopropanol dehydrogenase reversible (EC 1.1.1.75, 2.3.1.37), no gene assigned. Rhea 16517, 16518; KEGG R03759; MetaNetX MNXR95894.
- ATP + L-Homoserine -> ADP + H+ + O-Phospho-L-homoserine in the cytosol. Homoserine kinase (EC 2.7.1.39, 3.1.3.3), encoded by G_PA14_72510 [I9X27_29505] or G_PA14_41830 [I9X27_16955]. Rhea 13985, 13986; KEGG R01771; MetaNetX MNXR100737.
- H2O + O-Phospho-L-homoserine -> Phosphate + L-Threonine in the cytosol. Threonine synthase (EC 4.2.3.1), encoded by G_PA14_16090 [I9X27_06250]. Rhea 10840, 10841; KEGG R01466; MetaNetX MNXR104846.
- H2O + N-Succinyl-LL-2,6-diaminoheptanedioate -> LL-2,6-Diaminoheptanedioate + Succinate in the cytosol. Succinyl-diaminopimelate desuccinylase (EC 3.5.1.18), encoded by G_PA14_49380 [I9X27_19910]. Rhea 22608, 22609; KEGG R02734; MetaNetX MNXR104300.
- LL-2,6-Diaminoheptanedioate <-> Meso-2,6-Diaminoheptanedioate in the cytosol. Diaminopimelate epimerase (EC 5.1.1.7), encoded by G_PA14_69690 [I9X27_28275]. Rhea 15393, 15394; KEGG R02735; MetaNetX MNXR97143.
- Meso-2,6-Diaminoheptanedioate + H+ -> CO2 + L-Lysine in the cytosol. Diaminopimelate decarboxylase (EC 4.1.1.20), encoded by G_PA14_69670 [I9X27_28270]. Rhea 15101, 15102; KEGG R00451; MetaNetX MNXR97141.
- H+ + L-Lysine -> 1,5-Diaminopentane + CO2 in the cytosol. Lysine decarboxylase (EC 4.1.1.18, 4.1.1.19), encoded by G_PA14_41020 [I9X27_16620]. Rhea 22352, 22353; KEGG R00462; MetaNetX MNXR101256.
- 2-Oxoglutarate + N-Succinyl-LL-2,6-diaminoheptanedioate <-> L-Glutamate + N-Succinyl-2-L-amino-6-oxoheptanedioate in the cytosol. Succinyldiaminopimelate transaminase (EC 2.6.1.17, 2.6.1.11), encoded by G_PA14_17030 [I9X27_06635] or G_PA14_06920 [I9X27_02695]. Rhea 11960, 11961; KEGG R04475; MetaNetX MNXR104301.
- L-Homoserine + Nicotinamide adenine dinucleotide phosphate <-> L-Aspartate 4-semialdehyde + H+ + Nicotinamide adenine dinucleotide phosphate - reduced in the cytosol. Homoserine dehydrogenase (NADPH) (EC 1.1.1.3), encoded by G_PA14_16070 [I9X27_06245]. Rhea 15761, 15762; KEGG R01775; MetaNetX MNXR100734.
- L-Aspartate 4-semialdehyde + Pyruvate -> 2,3-Dihydrodipicolinate + 2 H2O + H+ in the cytosol. Dihydrodipicolinate synthase (EC 2.5.1.72, 4.3.3.7), encoded by G_PA14_51270 [I9X27_20760]. Rhea 14845, 14846; MetaNetX MNXR125801.
- 2,3-Dihydrodipicolinate + H+ + Nicotinamide adenine dinucleotide phosphate - reduced -> Nicotinamide adenine dinucleotide phosphate + 2,3,4,5-Tetrahydrodipicolinate in the cytosol. Dihydrodipicolinate reductase (NADPH) (EC 1.3.1.26, 1.17.1.8), encoded by G_PA14_62940 [I9X27_25605]. MetaNetX MNXR134418.
- H2O + Succinyl-CoA + 2,3,4,5-Tetrahydrodipicolinate -> Coenzyme A + N-Succinyl-2-L-amino-6-oxoheptanedioate in the cytosol. Tetrahydrodipicolinate succinylase (EC 2.3.1.117), encoded by G_PA14_16950 [I9X27_06600]. Rhea 17325, 17326; KEGG R04365; MetaNetX MNXR104806.

Genes: G_PA14_52580, G_PA14_47060, G_PA14_69670, G_PA14_69690, G_PA14_62940, G_PA14_51270, G_PA14_72510, G_PA14_41830, G_PA14_41020, G_PA14_49380, G_PA14_17030, G_PA14_06920, G_PA14_16950, G_PA14_16090, G_PA14_23800, PA_s0001, G_PA14_16070